One subsystem of AGORA2 Helicobacter pylori Hp H 41, a genome-scale metabolic model of Helicobacter pylori Hp H 41, version 2.01: 18 reactions and 10 genes.
Reactions are grouped by the subsystem they have in other AGORA2 strains.

- Aldophosphamide + H+ + NADH <=> Alcophosphamide + NAD+ in the cytoplasm. alcophosphamide:NAD+ oxidoreductase, encoded by AYS59_RS05715 or AYS59_RS07835.
- H2O + NAD+ + o-Formylbenzoic acid <=> 2 H+ + NADH + Phthalate in the cytoplasm. 2-carboxybenzaldehyde dehydrogenase, encoded by AYS59_RS06155 or WP_000860864.1.
- cis-3-Chloro-2-propene-1-ol + NAD+ <=> cis-3-Chloroallyl aldehyde + H+ + NADH in the cytoplasm. cis-3-Chloro-2-propene-1-ol:NAD+ oxidoreductase, encoded by AYS59_RS05715 or AYS59_RS07835.
- 5-Deoxy-5-fluorocytidine + H2O + H+ <=> 5-Deoxy-5-fluorouridine + Ammonium in the cytoplasm. 5-deoxy-5-fluorocytidine aminohydrolase, encoded by AYS59_RS03060.
- formaldehyde + Mycothiol + NAD+ <=> H+ + NADH + S-Formylmycothiol in the cytoplasm. formaldehyde:NAD+ oxidoreductase (mycothiol-formylating), encoded by WP_000860864.1 or AYS59_RS06155.
- ATP + Guanidinoethyl methyl phosphate <=> ADP + H+ + N-Phosphoguanidinoethyl methyl phosphate in the cytoplasm. ATP:guanidinoethyyl-methyl-phosphate phosphotransferase, encoded by AYS59_RS02470.
- Chloral Hydrate + H+ + NADH => Trichloroethanol + H2O + NAD+ in the cytoplasm. Trichloroethanol:NAD+ Oxidoreductase (EC 1.1.1.1), encoded by AYS59_RS07835 or AYS59_RS05715.
- 2-Hydroxy-4-hydroxymethyl-benzaldehyde + H2O + NAD+ <=> 4-Hydroxymethylsalicylate + 2 H+ + NADH in the cytoplasm. 4-Hydroxymethylsalicylaldehyde: NAD+ Oxidoreductase, encoded by AYS59_RS06155 or WP_000860864.1.
- 1-Hydroxy-2-naphthaldehyde + H2O + NAD+ <=> 1-Hydroxy-2-naphthoate + 2 H+ + NADH in the cytoplasm. 1-Hydroxy-2-naphthaldehyde: NAD+ Oxidoreductase, encoded by AYS59_RS06155 or WP_000860864.1.
- 4-Hydroxy-5-phenyltetrahydro-1,3-oxazin-2-one + NAD+ <=> 5-Phenyl-1,3-oxazinane-2,4-dione + H+ + NADH in the cytoplasm. 4-hydroxy-5-phenyltetrahydro-1,3-oxazin-2-one:NAD+ oxidoreductase, encoded by AYS59_RS07835 or AYS59_RS05715.
- ATP + Deoxy-5-methylcytidylate <=> 5-Methyldeoxycytidine diphosphate + ADP in the cytoplasm. ATP:5-methyldeoxycytidine-5-phosphate phosphotransferase, encoded by WP_001148063.1.
- H2O + 2-Hydroxy-3-methylbenzaldehyde + NAD+ <=> 3-Methylsalicylate + 2 H+ + NADH in the cytoplasm. 3-Methylsalicylaldehyde: NAD+ Oxidoreductase, encoded by WP_000860864.1 or AYS59_RS06155.
- 1-Naphthaldehyde + H2O + NAD+ <=> alpha-Naphthoic acid + 2 H+ + NADH in the cytoplasm. 1-Naphthaldehyde: NAD+ Oxidoreductase, encoded by AYS59_RS06155 or WP_000860864.1.
- 2-Naphthaldehyde + H2O + NAD+ <=> beta-Naphthoic acid + 2 H+ + NADH in the cytoplasm. 2-Naphthaldehyde: NAD+ Oxidoreductase, encoded by WP_000860864.1 or AYS59_RS06155.
- 2-Phenyl-1,3-propanediol monocarbamate + NAD+ <=> 3-Carbamoyl-2-phenylpropionaldehyde + H+ + NADH in the cytoplasm. 2-phenyl-1,3-propanediol monocarbamate:NAD+ oxidoreductase, encoded by AYS59_RS07835 or AYS59_RS05715.
- NAD+ + trans-3-Chloro-2-propene-1-ol <=> H+ + NADH + trans-3-Chloroallyl aldehyde in the cytoplasm. trans-3-Chloro-2-propene-1-ol:NAD+ oxidoreductase, encoded by AYS59_RS05715 or AYS59_RS07835.
- 6-Thioinosine 5-monophosphate + H2O + NAD+ <=> 6-Thioxanthine 5-monophosphate + H+ + NADH in the cytoplasm. 6-thioinosine 5-monophosphate:NAD+ oxidoreductase, encoded by WP_001221686.1.
- ATP + Viomycin <=> ADP + H+ + O-Phosphoviomycin in the cytoplasm. ATP:viomycin O-phosphotransferase, encoded by WP_001279193.1 or AYS59_RS03690.

Subsystem: Xenobiotics metabolism